A KEGG organism pathway
Organism: Lacticaseibacillus huelsenbergensis (Prokaryotes > Bacteria > Bacilli > Lacticaseibacillus)
Derived from the reference map by orthology, which does not show that the pathway is active here.
Only part of this genome's gene assignments is listed here.

## Reaction sequence 1
1. ADP => dADP. dADP + Thioredoxin disulfide + H2O <=> Thioredoxin + ADP (R02017, EC 1.17.4.1). Catalysed by ribonucleoside-diphosphate reductase alpha chain: nrdE (LHUE1_002524); ribonucleoside-diphosphate reductase beta chain: nrdF (LHUE1_002525).
2. dADP <=> dATP. ATP + dADP <=> ADP + dATP (R01137, EC 2.7.4.6). Catalysed by nucleoside-diphosphate kinase: ndk (LHUE1_001812).
3. New starting compound: GDP => dGDP. dGDP + Thioredoxin disulfide + H2O <=> GDP + Thioredoxin (R02019, EC 1.17.4.1). Catalysed by ribonucleoside-diphosphate reductase alpha chain: nrdE; ribonucleoside-diphosphate reductase beta chain: nrdF.
4. dGDP <=> dGTP. ATP + dGDP <=> ADP + dGTP (R01857, EC 2.7.4.6). Catalysed by nucleoside-diphosphate kinase: ndk.
5. New starting compound: CDP => dCDP. dCDP + Thioredoxin disulfide + H2O <=> Thioredoxin + CDP (R02024, EC 1.17.4.1). Catalysed by ribonucleoside-diphosphate reductase alpha chain: nrdE; ribonucleoside-diphosphate reductase beta chain: nrdF.
6. dCDP <=> dCTP. ATP + dCDP <=> ADP + dCTP (R02326, EC 2.7.4.6). Catalysed by nucleoside-diphosphate kinase: ndk.
7. New starting compound: UDP <=> dUDP. dUDP + Thioredoxin disulfide + H2O <=> Thioredoxin + UDP (R02018, EC 1.17.4.1). Catalysed by ribonucleoside-diphosphate reductase alpha chain: nrdE; ribonucleoside-diphosphate reductase beta chain: nrdF.
8. dUDP <=> dUTP. ATP + dUDP <=> ADP + dUTP (R02331, EC 2.7.4.6). Catalysed by nucleoside-diphosphate kinase: ndk.

## Reaction sequence 2
1. UDP <=> dUDP. Reaction R02018 (nrdE, nrdF), as in step 7 of reaction sequence 1.
2. dUDP <=> dUTP. Reaction R02331 (ndk), as in step 8 of reaction sequence 1.
3. dUTP => dUMP. dUTP + H2O <=> dUMP + Diphosphate (R02100, EC 3.6.1.23). Catalysed by dUTP diphosphatase: LHUE1_000433.
4. dUMP => dTMP. dUMP + 5,10-Methylenetetrahydrofolate <=> Dihydrofolate + dTMP (R02101, EC 2.1.1.45). Catalysed by thymidylate synthase: LHUE1_002450.
5. dTMP => dTDP. ATP + dTMP <=> ADP + dTDP (R02094, EC 2.7.4.9). Catalysed by dTMP kinase: tmk (LHUE1_000362).
6. dTDP <=> dTTP. ATP + dTDP <=> ADP + dTTP (R02093, EC 2.7.4.6). Catalysed by nucleoside-diphosphate kinase: ndk.

## Reaction sequence 3
1. UMP <=> UDP. ATP + UMP <=> ADP + UDP (R00158, EC 2.7.4.22). Catalysed by uridylate kinase: pyrH (LHUE1_002620).
2. UDP <=> UTP. ATP + UDP <=> ADP + UTP (R00156, EC 2.7.4.6). Catalysed by nucleoside-diphosphate kinase: ndk.
3. UTP => CTP. ATP + UTP + Ammonia <=> ADP + Orthophosphate + CTP (R00571, EC 6.3.4.2). Catalysed by CTP synthase: LHUE1_000667. Alternatively: ATP + UTP + L-Glutamine + H2O <=> ADP + Orthophosphate + CTP + L-Glutamate (R00573, EC 6.3.4.2). Catalysed by CTP synthase: LHUE1_000667.
4. CTP <=> CDP. ATP + CDP <=> ADP + CTP (R00570, EC 2.7.4.6). Catalysed by nucleoside-diphosphate kinase: ndk.

## Reaction sequence 4 (genes listed for only part of it)
1. IMP => N6-(1,2-Dicarboxyethyl)-AMP. Reaction R01135.
2. N6-(1,2-Dicarboxyethyl)-AMP => AMP. N6-(1,2-Dicarboxyethyl)-AMP <=> Fumarate + AMP (R01083, EC 4.3.2.2). Catalysed by adenylosuccinate lyase: purB (LHUE1_002201).
3. AMP <=> ADP. Reaction R00127 or R00333.
4. ADP <=> ATP. ATP + NDP <=> ADP + Nucleoside triphosphate (R00331, EC 2.7.4.6). Catalysed by nucleoside-diphosphate kinase: ndk.

## Reaction sequence 5 (genes listed for only part of it)
1. IMP => Xanthosine 5'-phosphate. IMP + NAD+ + H2O <=> Xanthosine 5'-phosphate + NADH + H+ (R01130, EC 1.1.1.205). Catalysed by IMP dehydrogenase: guaB (LHUE1_001299).
2. Xanthosine 5'-phosphate => GMP. ATP + Xanthosine 5'-phosphate + Ammonia <=> AMP + Diphosphate + GMP (R01230, EC 6.3.5.2). Catalysed by GMP synthase (glutamine-hydrolysing): guaA (LHUE1_000080). Alternatively: ATP + Xanthosine 5'-phosphate + L-Glutamine + H2O <=> AMP + Diphosphate + GMP + L-Glutamate (R01231, EC 6.3.5.2). Catalysed by GMP synthase (glutamine-hydrolysing): guaA.
3. GMP <=> GDP. Reaction R00332.
4. GDP <=> GTP. ATP + GDP <=> ADP + GTP (R00330, EC 2.7.4.6). Catalysed by nucleoside-diphosphate kinase: ndk.

## Reaction sequence 6 (genes listed for only part of it)
1. GMP => Guanosine. Reaction R01227.
2. Guanosine <=> Guanine. Guanosine + Orthophosphate <=> Guanine + alpha-D-Ribose 1-phosphate (R02147, EC 2.4.2.1). Catalysed by purine-nucleoside phosphorylase: deoD (LHUE1_001361).
3. Guanine => Xanthine. Guanine + H2O <=> Xanthine + Ammonia (R01676, EC 3.5.4.3). Catalysed by guanine deaminase: LHUE1_002218.
4. Xanthine => Urate. Reaction R02103 or R02107.

## Further reactions
  Adenosine => Inosine. Adenosine + H2O <=> Inosine + Ammonia (R01560, EC 3.5.4.4). Catalysed by adenosine deaminase: add (LHUE1_000312).
  Inosine <=> Hypoxanthine. Inosine + Orthophosphate <=> Hypoxanthine + alpha-D-Ribose 1-phosphate (R01863, EC 2.4.2.1). Catalysed by purine-nucleoside phosphorylase: deoD.
  Adenine <=> AMP. AMP + Diphosphate <=> Adenine + 5-Phospho-alpha-D-ribose 1-diphosphate (R00190, EC 2.4.2.7). Catalysed by adenine phosphoribosyltransferase: LHUE1_002594.
  Hypoxanthine => IMP. IMP + Diphosphate <=> Hypoxanthine + 5-Phospho-alpha-D-ribose 1-diphosphate (R01132, EC 2.4.2.8). Catalysed by hypoxanthine phosphoribosyltransferase: hpt (LHUE1_000643).
  Deoxyguanosine <=> Guanine. Deoxyguanosine + Orthophosphate <=> Guanine + 2-Deoxy-D-ribose 1-phosphate (R01969, EC 2.4.2.1). Catalysed by purine-nucleoside phosphorylase: deoD.
  Guanine => GMP. GMP + Diphosphate <=> Guanine + 5-Phospho-alpha-D-ribose 1-diphosphate (R01229, EC 2.4.2.8). Catalysed by hypoxanthine phosphoribosyltransferase: hpt.
  Uracil => UMP. UMP + Diphosphate <=> Uracil + 5-Phospho-alpha-D-ribose 1-diphosphate (R00966, EC 2.4.2.9). Catalysed by uracil phosphoribosyltransferase: upp (LHUE1_002239); pyrimidine operon attenuation protein / uracil phosphoribosyltransferase: pyrR (LHUE1_002512).
  Uridine => UMP. ATP + Uridine <=> ADP + UMP (R00964, EC 2.7.1.48). Catalysed by uridine kinase: udk (LHUE1_002705).
  Uridine => UMP. GTP + Uridine <=> GDP + UMP (R00968, EC 2.7.1.48). Catalysed by uridine kinase: udk.
  Uridine <=> Uracil. Uridine + Orthophosphate <=> Uracil + alpha-D-Ribose 1-phosphate (R01876, EC 2.4.2.2). Catalysed by pyrimidine-nucleoside phosphorylase: LHUE1_000311.
  Cytidine => CMP. ATP + Cytidine <=> ADP + CMP (R00513, EC 2.7.1.48). Catalysed by uridine kinase: udk.
  CMP <=> CDP. ATP + CMP <=> ADP + CDP (R00512, EC 2.7.4.25). Catalysed by CMP/dCMP kinase: cmk (LHUE1_002441).
  Cytidine => CMP. GTP + Cytidine <=> GDP + CMP (R00517, EC 2.7.1.48). Catalysed by uridine kinase: udk.
  Cytidine => Uridine. Cytidine + H2O <=> Uridine + Ammonia (R01878, EC 3.5.4.5). Catalysed by cytidine deaminase: LHUE1_002564.
  Cytidine <=> Cytosine. Cytidine + Orthophosphate <=> Cytosine + alpha-D-Ribose 1-phosphate (R02296, EC 2.4.2.2). Catalysed by pyrimidine-nucleoside phosphorylase: LHUE1_000311.
  dCMP => dUMP. dCMP + H2O <=> dUMP + Ammonia (R01663, EC 3.5.4.12). Catalysed by dCMP deaminase: LHUE1_002538.
  dUMP => dUDP. ATP + dUMP <=> ADP + dUDP (R02098, EC 2.7.4.9). Catalysed by dTMP kinase: tmk.
  Deoxyuridine => dUMP. ATP + Deoxyuridine <=> ADP + dUMP (R02099, EC 2.7.1.21). Catalysed by thymidine kinase: LHUE1_002234.
  dCMP <=> dCDP. ATP + dCMP <=> ADP + dCDP (R01665, EC 2.7.4.25). Catalysed by CMP/dCMP kinase: cmk.
  Deoxycytidine => Deoxyuridine. Deoxycytidine + H2O <=> Deoxyuridine + Ammonia (R02485, EC 3.5.4.5). Catalysed by cytidine deaminase: LHUE1_002564.
  Thymidine => dTMP. ATP + Thymidine <=> ADP + dTMP (R01567, EC 2.7.1.21). Catalysed by thymidine kinase: LHUE1_002234.
  Thymidine <=> Thymine. Thymidine + Orthophosphate <=> Thymine + 2-Deoxy-D-ribose 1-phosphate (R01570, EC 2.4.2.2). Catalysed by pyrimidine-nucleoside phosphorylase: LHUE1_000311.
  dTTP => dTMP. dTTP + H2O <=> dTMP + Diphosphate (R11323, EC 3.6.1.-). Catalysed by nucleoside triphosphate pyrophosphatase: LHUE1_000336.
  Adenosine <=> Adenine. Adenosine + Orthophosphate <=> Adenine + alpha-D-Ribose 1-phosphate (R01561, EC 2.4.2.1). Catalysed by purine-nucleoside phosphorylase: deoD.
  Xanthine => Xanthosine 5'-phosphate. Xanthosine 5'-phosphate + Diphosphate <=> Xanthine + 5-Phospho-alpha-D-ribose 1-diphosphate (R02142, EC 2.4.2.8). Catalysed by hypoxanthine phosphoribosyltransferase: hpt.
  Xanthosine <=> Xanthine. Xanthosine + Orthophosphate <=> Xanthine + alpha-D-Ribose 1-phosphate (R02297, EC 2.4.2.1). Catalysed by purine-nucleoside phosphorylase: deoD.
  ATP => dATP. dATP + Thioredoxin disulfide + H2O <=> ATP + Thioredoxin (R02014, EC 1.17.4.2). Catalysed by ribonucleoside-triphosphate reductase (thioredoxin): nrdJ (LHUE1_000393).
  ATP => dATP. ATP + Formate <=> dATP + CO2 + H2O (R11634, EC 1.1.98.6). Catalysed by ribonucleoside-triphosphate reductase (formate): nrdD (LHUE1_001213).
  GTP => dGTP. dGTP + Thioredoxin disulfide + H2O <=> GTP + Thioredoxin (R02020, EC 1.17.4.2). Catalysed by ribonucleoside-triphosphate reductase (thioredoxin): nrdJ.
  GTP => dGTP. GTP + Formate <=> dGTP + CO2 + H2O (R11633, EC 1.1.98.6). Catalysed by ribonucleoside-triphosphate reductase (formate): nrdD.
  UTP => UMP. UTP + H2O <=> UMP + Diphosphate (R00662, EC 3.6.1.-). Catalysed by nucleoside triphosphate pyrophosphatase: LHUE1_000336.
  UTP => dUTP. dUTP + Thioredoxin disulfide + H2O <=> UTP + Thioredoxin (R02023, EC 1.17.4.2). Catalysed by ribonucleoside-triphosphate reductase (thioredoxin): nrdJ.
  UTP => dUTP. UTP + Formate <=> dUTP + CO2 + H2O (R11635, EC 1.1.98.6). Catalysed by ribonucleoside-triphosphate reductase (formate): nrdD.
  CTP => CMP. CTP + H2O <=> CMP + Diphosphate (R00515, EC 3.6.1.-). Catalysed by nucleoside triphosphate pyrophosphatase: LHUE1_000336.
  CTP => dCTP. dCTP + Thioredoxin disulfide + H2O <=> CTP + Thioredoxin (R02022, EC 1.17.4.2). Catalysed by ribonucleoside-triphosphate reductase (thioredoxin): nrdJ.
  CTP => dCTP. CTP + Formate <=> dCTP + CO2 + H2O (R11636, EC 1.1.98.6). Catalysed by ribonucleoside-triphosphate reductase (formate): nrdD.
  dIDP <=> dITP. ATP + dIDP <=> ADP + dITP (R03530, EC 2.7.4.6). Catalysed by nucleoside-diphosphate kinase: ndk.
  Deoxyinosine <=> Hypoxanthine. Deoxyinosine + Orthophosphate <=> Hypoxanthine + 2-Deoxy-D-ribose 1-phosphate (R02748, EC 2.4.2.1). Catalysed by purine-nucleoside phosphorylase: deoD.
  IDP <=> ITP. ATP + IDP <=> ADP + ITP (R00722, EC 2.7.4.6). Catalysed by nucleoside-diphosphate kinase: ndk.
  Deoxyadenosine => Deoxyinosine. Deoxyadenosine + H2O <=> Deoxyinosine + Ammonia (R02556, EC 3.5.4.4). Catalysed by adenosine deaminase: add.
  Deoxyadenosine <=> Adenine. Deoxyadenosine + Orthophosphate <=> Adenine + 2-Deoxy-D-ribose 1-phosphate (R02557, EC 2.4.2.1). Catalysed by purine-nucleoside phosphorylase: deoD.

This pathway is Nucleotide metabolism - Lacticaseibacillus huelsenbergensis.
KEGG pathway lhn01232
Class: Pathway map

## Modules complete in this genome
  Adenine ribonucleotide biosynthesis, IMP => ADP,ATP (M00049)
  Pyrimidine ribonucleotide biosynthesis, UMP => UDP/UTP,CDP/CTP (M00052)
  Deoxyribonucleotide biosynthesis, ADP/GDP/CDP/UDP => dATP/dGTP/dCTP/dUTP (M00053)
  Pyrimidine deoxyribonucleotide biosynthesis, UDP => dTTP (M00938)
